Organism: Saccharomyces cerevisiae
Category: Metabolic

Description
The biosynthesis of cardiolipin (CL) begins in the endoplasmic reticulum. Glycerone phosphate interacts with an NADPH resulting in the release of NADP and glycerol 3-phosphate. Glycerol 3-phosphate reacts with glycerol-3-phosphate O-acyltransferase resulting in the release of 1-acyl-sn-glycerol 3-phosphate (lysophosphatidic acid or LysoPA). The resulting compound reacts with an acyl-CoA via lysophosphatidate acyltransferase, resulting in the release of a phosphatidic acid (PA or 1,2-diacyl-sn-glycerol 3-phosphate). Phosphatidic acid is transported to the mitochondrial outer membrane. Once in, it gets transported into the mitochondrial inner membrane. The phosphatidic acid reacts with cytidine triphosphate through a phosphatidate cytidyltransferase resulting in the release of a CDP-diacylglycerol (CDP-DG). The resulting compound reacts with a glycerol 3-phosphate through a CDP-diacylglycerol-glycerol-3-phosphate 3-phosphatidyltransferase resulting in the release of cytidine monophosphate and phosphatidylglycerophosphate (PGP). PGP reacts with phosphatidylglycerophosphatase GEP4 resulting in the release of phosphatidylglycerol (PG). PG reacts with a CDP-DG through a cardiolipin synthase resulting in the release of CL and cytidine monophosphate. Cardiolipin remodelling begins with the removal of an acyl chain to form 1-monolysocardiolipin (1-MLCL) via the lipase Cld1p. This is followed by the enzyme Taz1p transferring an acyl chain from a phospholipid (e.g. phosphatidylcholine) to reform cardiolipin.

Proteins
Glycerol-3-phosphate O-acyltransferase 2 (GPT2, P36148); Glycerol-3-phosphate O-acyltransferase 1 (SCT1, P32784); acyl-CoA:lyso-phospholipid acyltransferase (ALE1, Q08548); Probable 1-acyl-sn-glycerol-3-phosphate acyltransferase (SLC1, P33333); Lipase 4 (TGL4, P36165); Lysophosphatidic acid:oleoyl-CoA acyltransferase 1 (LOA1, Q06508); Lipase 5 (TGL5, Q12043); CDP-diacylglycerol--glycerol-3-phosphate 3-phosphatidyltransferase (PGS1, P25578); Phosphatidate cytidylyltransferase, mitochondrial (TAM41, P53230); Phosphatidylglycerophosphatase GEP4, mitochondrial (GEP4, P38812); Protein UPS1, mitochondrial (UPS1, Q05776); Mitochondrial distribution and morphology protein 34 (MDM34, P53083); Phosphatidate cytidylyltransferase (CDS1, P38221); Mitochondrial distribution and morphology protein 35 (MDM35, O60200); Maintenance of mitochondrial morphology protein 1 (MMM1, P41800); Mitochondrial distribution and morphology protein 10 (MDM10, P18409); Mitochondrial distribution and morphology protein 12 (MDM12, Q92328); Cardiolipin synthase (CMP-forming) (CRD1, Q07560); lipase Cldp1 (CENPK1137D_3078, N1P9W4); transacylase Taz1p (CENPK1137D_1833, N1NWI7)

Metabolites
(2E)-Hexadecenoyl-CoA; 1-MLCL(0:0/16:0/16:0/16:0); 1-palmitoylglycerol 3-phosphate; 2-MLCL(16:0/16:0/16:0/0:0); CDP-DG(15:1(11Z)/15:1(11Z)); CDP-DG(15:1(9Z)/15:1(11Z)); CL(15:1(11Z)/15:1(11Z)/15:1(9Z)/15:1(11Z)); Coenzyme A; Cytidine monophosphate; Cytidine triphosphate; Glycerol 3-phosphate; Glycerone phosphate; Hydrogen Ion; NADP; NADPH; PA(15:1(11Z)/15:1(11Z)); PG(15:1(11Z)/15:1(11Z)); PGP(15:1(11Z)/15:1(11Z)); Palmityl-CoA; Phosphate; Pyrophosphate; Water

Reactions and transport
1. Hydrogen Ion + Glycerone phosphate + NADPH => NADP + Glycerol 3-phosphate
2. (2E)-Hexadecenoyl-CoA + Glycerol 3-phosphate => Coenzyme A + 1-palmitoylglycerol 3-phosphate; catalysed by Glycerol-3-phosphate O-acyltransferase (GPT2, SCT1)
3. Palmityl-CoA + 1-palmitoylglycerol 3-phosphate => Coenzyme A + PA(15:1(11Z)/15:1(11Z)); catalysed by oleoyl-CoA: lysophosphatidate acyltransferase (LOA1, ALE1, TGL4, SLC1, TGL5)
4. Transport: PA(15:1(11Z)/15:1(11Z)) [Mitochondrial Outer Membrane] => PA(15:1(11Z)/15:1(11Z)) [Inner Membrane]; transporter: Ups1/Mdm35p heterodimer (UPS1, MDM35)
5. Transport: PA(15:1(11Z)/15:1(11Z)) [Endoplasmic Reticulum] => PA(15:1(11Z)/15:1(11Z)) [Mitochondrial Outer Membrane]; transporter: ERMES COMPLEX (MMM1, MDM12, MDM10, MDM34)
6. Cytidine triphosphate + PA(15:1(11Z)/15:1(11Z)) + Hydrogen Ion => CDP-DG(15:1(11Z)/15:1(11Z)) + Pyrophosphate; catalysed by Phosphatidate cytidylyltransferase (CDS1, TAM41); EC 2.7.7.41
7. CDP-DG(15:1(11Z)/15:1(11Z)) + Glycerol 3-phosphate => Cytidine monophosphate + Hydrogen Ion + PGP(15:1(11Z)/15:1(11Z)); catalysed by CDP-diacylglycerol--glycerol-3-phosphate 3-phosphatidyltransferase (PGS1); EC 2.7.8.5
8. Water + PGP(15:1(11Z)/15:1(11Z)) => PG(15:1(11Z)/15:1(11Z)) + Phosphate; catalysed by Phosphatidylglycerophosphatase GEP4, mitochondrial (GEP4); EC 3.1.3.27
9. PG(15:1(11Z)/15:1(11Z)) + CDP-DG(15:1(9Z)/15:1(11Z)) => Cytidine monophosphate + CL(15:1(11Z)/15:1(11Z)/15:1(9Z)/15:1(11Z)) + Hydrogen Ion; catalysed by Cardiolipin synthase (CMP-forming) (CRD1); EC 2.7.8.41
10. CL(15:1(11Z)/15:1(11Z)/15:1(9Z)/15:1(11Z)) => CL(15:1(11Z)/15:1(11Z)/15:1(9Z)/15:1(11Z)) (the change is not specified)
11. CL(15:1(11Z)/15:1(11Z)/15:1(9Z)/15:1(11Z)) => 1-MLCL(0:0/16:0/16:0/16:0); catalysed by lipase Cldp1 (CENPK1137D_3078)
12. 1-MLCL(0:0/16:0/16:0/16:0) => 2-MLCL(16:0/16:0/16:0/0:0)
13. 2-MLCL(16:0/16:0/16:0/0:0) => 2-MLCL(16:0/16:0/16:0/0:0) (the change is not specified)
14. 2-MLCL(16:0/16:0/16:0/0:0) => CL(15:1(11Z)/15:1(11Z)/15:1(9Z)/15:1(11Z)); catalysed by transacylase Taz1p (CENPK1137D_1833)

Pathway: Cardiolipin Biosynthesis CL(15:1(11Z)/15:1(11Z)/15:1(9Z)/15:1(11Z)) (SMP0010957, PW011815)